One subsystem of AGORA2 Streptococcus mutans TCI 145, a genome-scale metabolic model of Streptococcus mutans TCI 145, version 2.01: 13 reactions and 24 genes.

1. aspartate kinase, irreversible
   L-aspartate + ATP -> 4-Phospho-L-aspartate + ADP  (cytosol)
   Genes: K7A_RS0107765 or (K7A_RS0102995 or WP_002264207.1)

2. aspartate-semialdehyde dehydrogenase, EC 1.2.1.11
   L-Aspartate 4-semialdehyde + NADP+ + phosphate <-> 4-Phospho-L-aspartate + H+ + NADPH  (cytosol)
   Genes: (K7A_RS0104390 or I6L88_RS04405 [WP_002263802.1]) or (I6L88_RS04405 [WP_002263802.1] or K7A_RS0104390)
   MetaNetX MNXR832

3. choline dehydrogenase, EC 1.1.1.-, 1.1.1.1
   Choline + NAD+ -> betaine aldehyde + H+ + NADH  (cytosol)
   Genes: K7A_RS0108265 or K7A_RS0100610
   Rhea 33054; KEGG R08557; MetaNetX MNXR96697

4. glycine cleavage complex, EC 2.1.2.10
   S-Aminomethyldihydrolipoylprotein + 5,6,7,8-Tetrahydrofolate -> Dihydrolipolprotein + 5,10-Methylenetetrahydrofolate + Ammonium  (cytosol)
   Genes: WP_002267558.1 or K7A_RS0100200
   MetaNetX MNXR82977

5. Glycine Hydroxymethyltransferase, Reversible, EC 2.1.2.1
   L-serine + 5,6,7,8-Tetrahydrofolate <-> Glycine + H2O + 5,10-Methylenetetrahydrofolate  (cytosol)
   Genes: K7A_RS0104865 or WP_002266756.1
   Rhea 15484; KEGG R00945; MetaNetX MNXR100142

6. homoserine dehydrogenase (NADH), EC 1.1.1.3
   L-homoserine + NAD+ <-> L-Aspartate 4-semialdehyde + H+ + NADH  (cytosol)
   Genes: (WP_002262829.1 or K7A_RS0104280) or (K7A_RS0104280 or WP_002262829.1)
   MetaNetX MNXR3044

7. homoserine dehydrogenase (NADPH), EC 1.1.1.3
   L-homoserine + NADP+ <-> L-Aspartate 4-semialdehyde + H+ + NADPH  (cytosol)
   Genes: (WP_002262829.1 or K7A_RS0104280) or (K7A_RS0104280 or WP_002262829.1)
   MetaNetX MNXR3045

8. homoserine kinase, EC 2.7.1.39
   ATP + L-homoserine -> ADP + H+ + O-phosphonato-L-homoserine(2-)  (cytosol)
   Genes: thrB [WP_002264309.1] or K7A_RS0104285
   Rhea 13988; KEGG R01771; MetaNetX MNXR100737

9. Threonine Synthase, EC 4.2.3.1
   H2O + O-phosphonato-L-homoserine(2-) -> phosphate + L-threonine  (cytosol)
   Genes: K7A_RS0100315 or WP_002271313.1
   KEGG R01466; MetaNetX MNXR104846

10. L-Threonine Deaminase, EC 4.3.1.19
   L-threonine -> 2-Oxobutanoate + Ammonium  (cytosol)
   Genes: K7A_RS0101000 or WP_002262759.1
   KEGG R00996; MetaNetX MNXR104714

11. 3-Phospho-D-glycerateNAD+ 2-oxidoreductase, EC 1.1.1.95
   3-Phospho-D-glycerate + NAD+ <-> 3-phosphonatooxypyruvate(3-) + H+ + NADH  (cytosol)
   Genes: K7A_RS0107315 or WP_002262691.1
   MetaNetX MNXR4184

12. Phosphoserine Transaminase, EC 2.6.1.52
   3-phosphonatooxypyruvate(3-) + L-glutamate -> 2-Oxoglutarate + O-Phospho-L-serine  (cytosol)
   Genes: WP_002268999.1 or K7A_RS0107335
   Rhea 14332; KEGG R04173; MetaNetX MNXR103225

13. Phosphoserine Phosphatase (L-Serine), EC 3.1.3.3
   H2O + O-Phospho-L-serine -> phosphate + L-serine  (cytosol)
   Genes: K7A_RS0105675
   Rhea 21211; KEGG R00582; MetaNetX MNXR103260

Genes: K7A_RS0104390, I6L88_RS04405, K7A_RS0107765, K7A_RS0102995, WP_002264207.1, K7A_RS0108265, K7A_RS0100610, WP_002267558.1, K7A_RS0100200, K7A_RS0104865, WP_002266756.1, WP_002262829.1, K7A_RS0104280, thrB, K7A_RS0104285, K7A_RS0107315, WP_002262691.1, WP_002268999.1, K7A_RS0107335, K7A_RS0105675, K7A_RS0101000, WP_002262759.1, K7A_RS0100315, WP_002271313.1

Subsystem: Glycine, serine, alanine, and threonine metabolism